# Cardiolipin Biosynthesis CL(18:1(9Z)/14:0/22:5(4Z,7Z,10Z,13Z,16Z)/20:2(11Z,14Z)) (SMP0291446)

Organism: Mus musculus
Category: Metabolite Pathway / Metabolic

## Summary
Cardiolipin (CL) is an important component of the inner mitochondrial membrane where it constitutes about 20% of the total lipid composition. It is essential for the optimal function of numerous enzymes that are involved in mitochondrial energy metabolism (Wikipedia). Cardiolipin biosynthesis occurs mainly in the mitochondria, but there also exists an alternative synthesis route for CDP-diacylglycerol that takes place in the endoplasmic reticulum. This second route may supplement this pathway. All membrane-localized enzymes are coloured dark green in the image. First, dihydroxyacetone phosphate (or glycerone phosphate) from glycolysis is used by the cytosolic enzyme glycerol-3-phosphate dehydrogenase [NAD(+)] to synthesize sn-glycerol 3-phosphate. Second, the mitochondrial outer membrane enzyme glycerol-3-phosphate acyltransferase esterifies an acyl-group to the sn-1 position of sn-glycerol 3-phosphate to form 1-acyl-sn-glycerol 3-phosphate (lysophosphatidic acid or LPA). Third, the enzyme 1-acyl-sn-glycerol-3-phosphate acyltransferase converts LPA into phosphatidic acid (PA or 1,2-diacyl-sn-glycerol 3-phosphate) by esterifying an acyl-group to the sn-2 position of the glycerol backbone. PA is then transferred to the inner mitochondrial membrane to continue cardiolipin synthesis. Fourth, magnesium-dependent phosphatidate cytidylyltransferase catalyzes the conversion of PA into CDP-diacylglycerol. Fifth, CDP-diacylglycerol--glycerol-3-phosphate 3-phosphatidyltransferase synthesizes phosphatidylglycerophosphate (PGP). Sixth, phosphatidylglycerophosphatase and protein-tyrosine phosphatase dephosphorylates PGP to form phosphatidylglycerol (PG). Last, cardiolipin synthase catalyzes the synthesis of cardiolipin by transferring a phosphatidyl group from a second CDP-diacylglycerol to PG. It requires a divalent metal cation cofactor.

## Proteins
Glycerol-3-phosphate dehydrogenase [NAD(+)], cytoplasmic (Gpd1, P13707); Glycerol-3-phosphate dehydrogenase [NAD(+)], cytoplasmic (Gpd1, Q5DTS5); 1-Acyl-sn-glycerol-3-phosphate acyltransferase epsilon (Agpat5, Q9D1E8); 1-acyl-sn-glycerol-3-phosphate acyltransferase epsilon (Agpat5, Q8CGN6); Phosphatidate cytidylyltransferase 2 (Cds2, Q99L43); Phosphatidate cytidylyltransferase 2 (Cds2, Q6NSU1); CDP-diacylglycerol--glycerol-3-phosphate 3-phosphatidyltransferase, mitochondrial (Pgs1, Q8BHF7); CDP-diacylglycerol--glycerol-3-phosphate 3-phosphatidyltransferase, mitochondrial (Pgs1, Q8R4R7); Phosphatidylglycerophosphatase and protein-tyrosine phosphatase 1 (Ptpmt1, Q66GT5); Phosphatidylglycerophosphatase and protein-tyrosine phosphatase 1 (Ptpmt1, Q9D622); Glycerol-3-phosphate acyltransferase; Cardiolipin synthase

## Genes in the diagram
Gpam, Crls1

## Metabolites
CDP-DG(18:1(9Z)/14:0); Coenzyme A; Cytidine monophosphate; Cytidine triphosphate; Dihydroxyacetone phosphate; Glycerol 3-phosphate; Hydrogen Ion; LysoPA(18:1(9Z)/0:0); NAD; NADH; Oleoyl-CoA; PA(18:1(9Z)/14:0); PG(16:0/16:0); PGP(18:1(9Z)/14:0); Phosphate; Pyrophosphate; Tetradecanoyl-CoA ; Water

## Reactions among these elements
1. Dihydroxyacetone phosphate + NADH => Glycerol 3-phosphate + NAD; catalyst: Glycerol-3-phosphate dehydrogenase [NAD(+)], cytoplasmic (Gpd1)
2. Oleoyl-CoA + Glycerol 3-phosphate => Coenzyme A + LysoPA(18:1(9Z)/0:0); catalyst: Glycerol-3-phosphate acyltransferase (Gpam), glycerol-3-phosphate acyltransferase

## References
PMID 3027100, PMID 3755721, PMID 3015943, PMID 1721057, PMID 16682971, PMID 16141072